SRR9205836.asm1 (Gibbons-Lab/2021_microbiome_course_data): Transport, Inner Membrane (part 2 of 2)
Organism: an organism or community that the file does not name
189 reactions and 78 genes.
The model file names no subsystems; reactions are grouped by the subsystem or pathway that their identifiers have in BiGG, VMH, KEGG or MetaCyc, so a group may be only a fragment of its pathway.

105. Nitrate transport via ABC system (periplasm) (NO3abcpp), EC 3.6.3.26
   ATP [cytosol] + H2O [cytosol] + Nitrate [periplasm] -> ADP [cytosol] + H+ [cytosol] + Nitrate [cytosol] + Phosphate [cytosol]
   Genes: k141_18_302

106. Ornithine transport via ABC system (periplasm) (ORNabcpp), EC 3.6.3.21
   ATP [cytosol] + H2O [cytosol] + Ornithine [periplasm] -> ADP [cytosol] + H+ [cytosol] + Ornithine [cytosol] + Phosphate [cytosol]
   Genes: k141_44_101 or k141_48_49

107. Phosphatidate transport via ABC system (n-C12:0, periplasm) (PA120abcpp)
   ATP [cytosol] + H2O [cytosol] + 1,2-didodecanoyl-sn-glycerol 3-phosphate [cytosol] -> ADP [cytosol] + H+ [cytosol] + 1,2-didodecanoyl-sn-glycerol 3-phosphate [periplasm] + Phosphate [cytosol]
   Genes: k141_44_65

108. Phosphatidate transport via ABC system (n-C14:0, periplasm) (PA140abcpp)
   ATP [cytosol] + H2O [cytosol] + 1,2-ditetradecanoyl-sn-glycerol 3-phosphate [cytosol] -> ADP [cytosol] + H+ [cytosol] + 1,2-ditetradecanoyl-sn-glycerol 3-phosphate [periplasm] + Phosphate [cytosol]
   Genes: k141_44_65

109. Phosphatidate transport via ABC system (n-C14:1, periplasm) (PA141abcpp)
   ATP [cytosol] + H2O [cytosol] + 1,2-ditetradec-7-enoyl-sn-glycerol 3-phosphate [cytosol] -> ADP [cytosol] + H+ [cytosol] + 1,2-ditetradec-7-enoyl-sn-glycerol 3-phosphate [periplasm] + Phosphate [cytosol]
   Genes: k141_44_65

110. Phosphatidate transport via ABC system (n-C16:0, periplasm) (PA160abcpp)
   ATP [cytosol] + H2O [cytosol] + 1,2-dihexadecanoyl-sn-glycerol 3-phosphate [cytosol] -> ADP [cytosol] + H+ [cytosol] + 1,2-dihexadecanoyl-sn-glycerol 3-phosphate [periplasm] + Phosphate [cytosol]
   Genes: k141_44_65

111. Phosphatidate transport via ABC system (n-C16:1, periplasm) (PA161abcpp)
   ATP [cytosol] + H2O [cytosol] + 1,2-dihexadec-9-enoyl-sn-glycerol 3-phosphate [cytosol] -> ADP [cytosol] + H+ [cytosol] + 1,2-dihexadec-9-enoyl-sn-glycerol 3-phosphate [periplasm] + Phosphate [cytosol]
   Genes: k141_44_65

112. Phosphatidate transport via ABC system (n-C18:0, periplasm) (PA180abcpp)
   ATP [cytosol] + H2O [cytosol] + 1,2-dioctadecanoyl-sn-glycerol 3-phosphate [cytosol] -> ADP [cytosol] + H+ [cytosol] + 1,2-dioctadecanoyl-sn-glycerol 3-phosphate [periplasm] + Phosphate [cytosol]
   Genes: k141_44_65

113. Phosphatidate transport via ABC system (n-C18:1, periplasm) (PA181abcpp)
   ATP [cytosol] + H2O [cytosol] + 1,2-dioctadec-11-enoyl-sn-glycerol 3-phosphate [cytosol] -> ADP [cytosol] + H+ [cytosol] + 1,2-dioctadec-11-enoyl-sn-glycerol 3-phosphate [periplasm] + Phosphate [cytosol]
   Genes: k141_44_65

114. Phosphatidylethanolamine transport via ABC system (n-C12:0, periplasm) (PE120abcpp)
   ATP [cytosol] + H2O [cytosol] + Phosphatidylethanolamine (didodecanoyl, n-C12:0) [cytosol] -> ADP [cytosol] + H+ [cytosol] + Phosphatidylethanolamine (didodecanoyl, n-C12:0) [periplasm] + Phosphate [cytosol]
   Genes: k141_44_65

115. Phosphatidylethanolamine transport via ABC system (n-C14:0, periplasm) (PE140abcpp)
   ATP [cytosol] + H2O [cytosol] + Phosphatidylethanolamine (ditetradecanoyl, n-C14:0) [cytosol] -> ADP [cytosol] + H+ [cytosol] + Phosphatidylethanolamine (ditetradecanoyl, n-C14:0) [periplasm] + Phosphate [cytosol]
   Genes: k141_44_65

116. Phosphatidylethanolamine transport via ABC system (n-C14:1, periplasm) (PE141abcpp)
   ATP [cytosol] + H2O [cytosol] + Phosphatidylethanolamine (ditetradec-7-enoyl, n-C14:1) [cytosol] -> ADP [cytosol] + H+ [cytosol] + Phosphatidylethanolamine (ditetradec-7-enoyl, n-C14:1) [periplasm] + Phosphate [cytosol]
   Genes: k141_44_65

117. Phosphatidylethanolamine transport via ABC system (n-C16:0, periplasm) (PE160abcpp)
   ATP [cytosol] + H2O [cytosol] + Phosphatidylethanolamine (dihexadecanoyl, n-C16:0) [cytosol] -> ADP [cytosol] + H+ [cytosol] + Phosphatidylethanolamine (dihexadecanoyl, n-C16:0) [periplasm] + Phosphate [cytosol]
   Genes: k141_44_65

118. Phosphatidylethanolamine transport via ABC system (n-C16:1, periplasm) (PE161abcpp)
   ATP [cytosol] + H2O [cytosol] + Phosphatidylethanolamine (dihexadec-9enoyl, n-C16:1) [cytosol] -> ADP [cytosol] + H+ [cytosol] + Phosphatidylethanolamine (dihexadec-9enoyl, n-C16:1) [periplasm] + Phosphate [cytosol]
   Genes: k141_44_65

119. Phosphatidylethanolamine transport via ABC system (n-C18:0, periplasm) (PE180abcpp)
   ATP [cytosol] + H2O [cytosol] + Phosphatidylethanolamine (dioctadecanoyl, n-C18:0) [cytosol] -> ADP [cytosol] + H+ [cytosol] + Phosphatidylethanolamine (dioctadecanoyl, n-C18:0) [periplasm] + Phosphate [cytosol]
   Genes: k141_44_65

120. Phosphatidylethanolamine transport via ABC system (n-C18:1, periplasm) (PE181abcpp)
   ATP [cytosol] + H2O [cytosol] + Phosphatidylethanolamine (dioctadec-11-enoyl, n-C18:1) [cytosol] -> ADP [cytosol] + H+ [cytosol] + Phosphatidylethanolamine (dioctadec-11-enoyl, n-C18:1) [periplasm] + Phosphate [cytosol]
   Genes: k141_44_65

121. Phosphatidylglycerol transport via ABC system (n-C12:0, periplasm) (PG120abcpp)
   ATP [cytosol] + H2O [cytosol] + Phosphatidylglycerol (didodecanoyl, n-C12:0) [cytosol] -> ADP [cytosol] + H+ [cytosol] + Phosphatidylglycerol (didodecanoyl, n-C12:0) [periplasm] + Phosphate [cytosol]
   Genes: k141_44_65

122. Phosphatidylglycerol transport via ABC system (n-C14:0, periplasm) (PG140abcpp)
   ATP [cytosol] + H2O [cytosol] + Phosphatidylglycerol (ditetradecanoyl, n-C14:0) [cytosol] -> ADP [cytosol] + H+ [cytosol] + Phosphatidylglycerol (ditetradecanoyl, n-C14:0) [periplasm] + Phosphate [cytosol]
   Genes: k141_44_65

123. Phosphatidylglycerol transport via ABC system (n-C14:1, periplasm) (PG141abcpp)
   ATP [cytosol] + H2O [cytosol] + Phosphatidylglycerol (ditetradec-7-enoyl, n-C14:1) [cytosol] -> ADP [cytosol] + H+ [cytosol] + Phosphatidylglycerol (ditetradec-7-enoyl, n-C14:1) [periplasm] + Phosphate [cytosol]
   Genes: k141_44_65

124. Phosphatidylglycerol transport via ABC system (n-C16:0, periplasm) (PG160abcpp)
   ATP [cytosol] + H2O [cytosol] + Phosphatidylglycerol (dihexadecanoyl, n-C16:0) [cytosol] -> ADP [cytosol] + H+ [cytosol] + Phosphatidylglycerol (dihexadecanoyl, n-C16:0) [periplasm] + Phosphate [cytosol]
   Genes: k141_44_65

125. Phosphatidylglycerol transport via ABC system (n-C16:1, periplasm) (PG161abcpp)
   ATP [cytosol] + H2O [cytosol] + Phosphatidylglycerol (dihexadec-9-enoyl, n-C16:1) [cytosol] -> ADP [cytosol] + H+ [cytosol] + Phosphatidylglycerol (dihexadec-9-enoyl, n-C16:1) [periplasm] + Phosphate [cytosol]
   Genes: k141_44_65

126. Phosphatidylglycerol transport via ABC system (n-C18:0, periplasm) (PG180abcpp)
   ATP [cytosol] + H2O [cytosol] + Phosphatidylglycerol (dioctadecanoyl, n-C18:0) [cytosol] -> ADP [cytosol] + H+ [cytosol] + Phosphatidylglycerol (dioctadecanoyl, n-C18:0) [periplasm] + Phosphate [cytosol]
   Genes: k141_44_65

127. Phosphatidylglycerol transport via ABC system (n-C18:1, periplasm) (PG181abcpp)
   ATP [cytosol] + H2O [cytosol] + Phosphatidylglycerol (dioctadec-11-enoyl, n-C18:1) [cytosol] -> ADP [cytosol] + H+ [cytosol] + Phosphatidylglycerol (dioctadec-11-enoyl, n-C18:1) [periplasm] + Phosphate [cytosol]
   Genes: k141_44_65

128. Phosphatidylglycerophosphate transport via ABC system (n-C12:0, periplasm) (PGP120abcpp)
   ATP [cytosol] + H2O [cytosol] + Phosphatidylglycerophosphate (didodecanoyl, n-C12:0) [cytosol] -> ADP [cytosol] + H+ [cytosol] + Phosphatidylglycerophosphate (didodecanoyl, n-C12:0) [periplasm] + Phosphate [cytosol]
   Genes: k141_44_65

129. Phosphatidylglycerophosphate transport via ABC system (n-C14:0, periplasm) (PGP140abcpp)
   ATP [cytosol] + H2O [cytosol] + Phosphatidylglycerophosphate (ditetradecanoyl, n-C14:0) [cytosol] -> ADP [cytosol] + H+ [cytosol] + Phosphatidylglycerophosphate (ditetradecanoyl, n-C14:0) [periplasm] + Phosphate [cytosol]
   Genes: k141_44_65

130. Phosphatidylglycerophosphate transport via ABC system (n-C14:1, periplasm) (PGP141abcpp)
   ATP [cytosol] + H2O [cytosol] + Phosphatidylglycerophosphate (ditetradec-7-enoyl, n-C14:1) [cytosol] -> ADP [cytosol] + H+ [cytosol] + Phosphatidylglycerophosphate (ditetradec-7-enoyl, n-C14:1) [periplasm] + Phosphate [cytosol]
   Genes: k141_44_65

131. Phosphatidylglycerophosphate transport via ABC system (n-C16:0, periplasm) (PGP160abcpp)
   ATP [cytosol] + H2O [cytosol] + Phosphatidylglycerophosphate (dihexadecanoyl, n-C16:0) [cytosol] -> ADP [cytosol] + H+ [cytosol] + Phosphatidylglycerophosphate (dihexadecanoyl, n-C16:0) [periplasm] + Phosphate [cytosol]
   Genes: k141_44_65

132. Phosphatidylglycerophosphate transport via ABC system (n-C16:1, periplasm) (PGP161abcpp)
   ATP [cytosol] + H2O [cytosol] + Phosphatidylglycerophosphate (dihexadec-9-enoyl, n-C16:1) [cytosol] -> ADP [cytosol] + H+ [cytosol] + Phosphatidylglycerophosphate (dihexadec-9-enoyl, n-C16:1) [periplasm] + Phosphate [cytosol]
   Genes: k141_44_65

133. Phosphatidylglycerophosphate transport via ABC system (n-C18:0, periplasm) (PGP180abcpp)
   ATP [cytosol] + H2O [cytosol] + Phosphatidylglycerophosphate (dioctadecanoyl, n-C18:0) [cytosol] -> ADP [cytosol] + H+ [cytosol] + Phosphatidylglycerophosphate (dioctadecanoyl, n-C18:0) [periplasm] + Phosphate [cytosol]
   Genes: k141_44_65

134. Phosphatidylglycerophosphate transport via ABC system (n-C18:1, periplasm) (PGP181abcpp)
   ATP [cytosol] + H2O [cytosol] + Phosphatidylglycerophosphate (dioctadec-11-enoyl, n-C18:1) [cytosol] -> ADP [cytosol] + H+ [cytosol] + Phosphatidylglycerophosphate (dioctadec-11-enoyl, n-C18:1) [periplasm] + Phosphate [cytosol]
   Genes: k141_44_65

135. Phosphate transport in via three Na+ symporter (periplasm) (PIt7ipp)
   3 Sodium [periplasm] + Phosphate [periplasm] -> 3 Sodium [cytosol] + Phosphate [cytosol]
   Genes: k141_33_18

136. Inorganic diphosphatase (one proton translocation) (periplasm) (PPA_1pp), EC 3.6.1.1
   H2O [cytosol] + Diphosphate [cytosol] -> H+ [periplasm] + 2 Phosphate [cytosol]
   Genes: k141_44_120

137. L-Prolinylglycine (Pro-Gly) transport via ABC system (periplasm) (PROGLYabcpp)
   ATP [cytosol] + H2O [cytosol] + L-Prolinylglycine [periplasm] -> ADP [cytosol] + H+ [cytosol] + Phosphate [cytosol] + L-Prolinylglycine [cytosol]
   Genes: k141_41_694

138. L-proline transport via ABC system (periplasm) (PROabcpp)
   ATP [cytosol] + H2O [cytosol] + L-Proline [periplasm] -> ADP [cytosol] + H+ [cytosol] + Phosphate [cytosol] + L-Proline [cytosol]
   Genes: k141_18_410 or k141_44_355 or k141_53_91 or (k141_18_409 and k141_18_410) or (k141_18_408 and k141_18_409 and k141_18_410)

139. Putrescine transport via ABC system (periplasm) (PTRCabcpp), EC 3.6.3.31
   ATP [cytosol] + H2O [cytosol] + Putrescine [periplasm] -> ADP [cytosol] + H+ [cytosol] + Phosphate [cytosol] + Putrescine [cytosol]
   Genes: k141_37_13 or k141_8_12 or (k141_8_12 and k141_8_13) or (k141_8_12 and k141_8_14) or (k141_8_14 and k141_9_22) or (k141_8_12 and k141_8_13 and k141_8_14) or (k141_8_13 and k141_8_14 and k141_9_22)

140. Putrescine transport in via proton symport (PTRCt2pp)
   H+ [periplasm] + Putrescine [periplasm] -> H+ [cytosol] + Putrescine [cytosol]
   Genes: k141_44_462

141. P methyltoluene passive diffusion (P_XYLtpp)
   P-methyltoluene [periplasm] -> P-methyltoluene [cytosol]

142. D-ribose transport via ABC system (periplasm) (RIBabcpp), EC 3.6.3.17
   ATP [cytosol] + H2O [cytosol] + D-Ribose [periplasm] -> ADP [cytosol] + H+ [cytosol] + Phosphate [cytosol] + D-Ribose [cytosol]
   Genes: k141_60_253 or k141_8_104 or (k141_18_412 and k141_8_104)

143. Salmochelin S4 transport via ABC system periplasm (SALCHS4abcpp)
   ATP [cytosol] + H2O [cytosol] + Salmochelin-S4 [cytosol] -> ADP [cytosol] + H+ [cytosol] + Phosphate [cytosol] + Salmochelin-S4 [periplasm]
   Genes: k141_18_216 or k141_18_217

144. Sulfite transport via ABC system (periplasm) (SO3abcpp)
   ATP [cytosol] + H2O [cytosol] + Sulfite [periplasm] -> ADP [cytosol] + H+ [cytosol] + Phosphate [cytosol] + Sulfite [cytosol]
   Genes: k141_41_310 or k141_48_49

145. Sulfate transport via sodium symport (SO4t4pp_1)
   Sodium [periplasm] + Sulfate [periplasm] -> Sodium [cytosol] + Sulfate [cytosol]
   Genes: k141_9_62

146. D-tartrate transport via proton symport (3 H) (periplasm) (TARTt2_3pp)
   3 H+ [periplasm] + D-tartrate [periplasm] -> 3 H+ [cytosol] + D-tartrate [cytosol]
   Genes: k141_19_52

147. Thymidine transport in via proton symport (periplasm) (THMDt2pp)
   H+ [periplasm] + Thymidine [periplasm] -> H+ [cytosol] + Thymidine [cytosol]
   Genes: k141_53_80

148. L-threonine transport via ABC system (periplasm) (THRabcpp)
   ATP [cytosol] + H2O [cytosol] + L-Threonine [periplasm] -> ADP [cytosol] + H+ [cytosol] + Phosphate [cytosol] + L-Threonine [cytosol]
   Genes: k141_48_51 or (k141_48_51 and k141_53_84) or (k141_48_51 and k141_8_104)

149. Trinitrotoluene transport via diffusion  periplasm to cytosol  irreversible (TNTtpp)
   2 4 6 Trinitrotoluene [periplasm] -> 2 4 6 Trinitrotoluene [cytosol]

150. Toluene transport in via proton symport (TOLt2pp)
   H+ [periplasm] + Toluene [periplasm] -> H+ [cytosol] + Toluene [cytosol]

151. Trehalose transport via PEP:Pyr PTS (periplasm) (TREptspp), EC 2.7.1.69
   Phosphoenolpyruvate [cytosol] + Trehalose [periplasm] -> Pyruvate [cytosol] + Alpha,alpha'-Trehalose 6-phosphate [cytosol]
   Genes: k141_8_185

152. Tetracycline transport (TTRCYCt2pp)
   H+ [periplasm] + Tetracycline [periplasm] -> H+ [cytosol] + Tetracycline [cytosol]

153. Uric acid transporter (URATEtpp)
   H+ [periplasm] + Urate [periplasm] -> H+ [cytosol] + Urate [cytosol]
   Genes: k141_60_130

154. Urea transport via facilitate diffusion (periplasm) (UREAtpp)
   Urea [periplasm] <-> Urea [cytosol]

155. Uridine transport in via proton symport (periplasm) (URIt2pp)
   H+ [periplasm] + Uridine [periplasm] -> H+ [cytosol] + Uridine [cytosol]
   Genes: k141_53_80

156. L-valine transport via ABC system (periplasm) (VALabcpp)
   ATP [cytosol] + H2O [cytosol] + L-Valine [periplasm] -> ADP [cytosol] + H+ [cytosol] + Phosphate [cytosol] + L-Valine [cytosol]
   Genes: k141_44_355 or k141_48_51 or (k141_48_51 and k141_53_84) or (k141_48_51 and k141_7_6) or (k141_48_51 and k141_8_104)

157. Xanthine transport in via proton symport (periplasm) (XANt2pp)
   H+ [periplasm] + Xanthine [periplasm] -> H+ [cytosol] + Xanthine [cytosol]
   Genes: k141_41_445 or k141_60_130

158. Xanthine reversible transport (periplasm) (XANtpp)
   Xanthine [periplasm] <-> Xanthine [cytosol]

159. Xanthosine transport via proton symport (periplasm) (XTSNt2rpp)
   H+ [periplasm] + Xanthosine [periplasm] -> H+ [cytosol] + Xanthosine [cytosol]
   Genes: k141_53_80

160. D-xylose transport in via proton symport (periplasm) (XYLt2pp)
   H+ [periplasm] + D-Xylose [periplasm] -> H+ [cytosol] + D-Xylose [cytosol]
   Genes: k141_41_613 or k141_44_623 or k141_44_702

161. Zinc transport out via antiport (periplasm) (ZN2t4pp)
   H+ [periplasm] + Potassium [periplasm] + Zinc [cytosol] -> H+ [cytosol] + Potassium [cytosol] + Zinc [periplasm]
   Genes: (k141_60_112 and k141_60_114) or (k141_60_396 and k141_60_397) or (k141_12_56 and k141_60_112 and k141_60_114) or (k141_12_56 and k141_60_396 and k141_60_397)

162. 4-hydroxybenzoate transport out via antiporter (4HBZt3pp)
   4-Hydroxybenzoate [cytosol] + H+ [periplasm] -> 4-Hydroxybenzoate [periplasm] + H+ [cytosol]

163. UHBZ1t LPAREN pp RPAREN (UHBZ1t_pp)
   4-Hydroxybenzoate [periplasm] + H+ [periplasm] -> 4-Hydroxybenzoate [cytosol] + H+ [cytosol]
   Genes: k141_51_7

164. Autoinducer-2 ABC transporter (AI2abcpp)
   ATP [cytosol] + H2O [cytosol] + (2R,4S)-2-methyl-2,3,3,4-tetrahydroxytetrahydrofuran [periplasm] -> ADP [cytosol] + H+ [cytosol] + (2R,4S)-2-methyl-2,3,3,4-tetrahydroxytetrahydrofuran [cytosol] + Phosphate [cytosol]
   Genes: k141_8_104

165. Quorum signal AI-2 exporter (AI2tpp)
   (2R,4S)-2-methyl-2,3,3,4-tetrahydroxytetrahydrofuran [cytosol] -> (2R,4S)-2-methyl-2,3,3,4-tetrahydroxytetrahydrofuran [periplasm]

166. L-arginine transport via ABC system (periplasm) (ARGabcpp), EC 3.6.3.21
   L-Arginine [periplasm] + ATP [cytosol] + H2O [cytosol] -> ADP [cytosol] + L-Arginine [cytosol] + H+ [cytosol] + Phosphate [cytosol]
   Genes: k141_27_33 or k141_41_310 or k141_44_355 or k141_48_49

167. L-arginine transport out via proton antiport (cytoplasm to periplasm) (ARGt3pp)
   L-Arginine [cytosol] + H+ [periplasm] -> L-Arginine [periplasm] + H+ [cytosol]

168. Chromate transport via ABC system (periplasm) (CRO4abcpp)
   ATP [cytosol] + Chromate [periplasm] + H2O [cytosol] -> ADP [cytosol] + Chromate [cytosol] + H+ [cytosol] + Phosphate [cytosol]
   Genes: k141_41_310 or k141_48_49

169. Chromate transport out via proton antiport (cytoplasm to periplasm) (CRO4t3pp)
   Chromate [cytosol] + H+ [periplasm] -> Chromate [periplasm] + H+ [cytosol]
   Genes: k141_18_395

170. L-cysteine export via ABC system (cytoplasm to periplasm) (CYSabc2pp), EC 3.6.3.21
   ATP [cytosol] + L-Cysteine [cytosol] + H2O [cytosol] -> ADP [cytosol] + L-Cysteine [periplasm] + H+ [cytosol] + Phosphate [cytosol]
   Genes: k141_44_65 or (k141_18_217 and k141_41_694) or (k141_41_413 and k141_41_694)

171. L-cysteine uptake via ABC system (periplasm) (CYSabcpp), EC 3.6.3.21
   ATP [cytosol] + L-Cysteine [periplasm] + H2O [cytosol] -> ADP [cytosol] + L-Cysteine [cytosol] + H+ [cytosol] + Phosphate [cytosol]
   Genes: k141_44_101 or k141_48_49

172. D-arabinose transport via proton symport (periplasm) (DARBt2rpp)
   D Arabinose [periplasm] + H+ [periplasm] -> D Arabinose [cytosol] + H+ [cytosol]
   Genes: k141_44_702

173. D-arabinose transport via proton antiport (periplasm) (DARBt3ipp)
   D Arabinose [cytosol] + H+ [periplasm] -> D Arabinose [periplasm] + H+ [cytosol]

174. Iron (II) transport via ABC system (GTP) (periplasm) (FE2Gabcpp)
   Fe2+ [periplasm] + GTP [cytosol] + H2O [cytosol] -> Fe2+ [cytosol] + GDP [cytosol] + H+ [cytosol] + Phosphate [cytosol]
   Genes: k141_9_92

175. Iron(II) transport out via antiport (periplasm) (FE2t4pp)
   Fe2+ [cytosol] + H+ [periplasm] + Potassium [periplasm] -> Fe2+ [periplasm] + H+ [cytosol] + Potassium [cytosol]
   Genes: (k141_60_112 and k141_60_114) or (k141_60_396 and k141_60_397) or (k141_12_56 and k141_60_112 and k141_60_114) or (k141_12_56 and k141_60_396 and k141_60_397)

176. Glycine betaine transport via ABC system (periplasm) (GLYBabcpp)
   ATP [cytosol] + Glycine betaine [periplasm] + H2O [cytosol] -> ADP [cytosol] + Glycine betaine [cytosol] + H+ [cytosol] + Phosphate [cytosol]
   Genes: k141_18_410 or (k141_18_409 and k141_18_410) or (k141_18_408 and k141_18_409 and k141_18_410)

177. Glycine betaine transport via proton antiport (periplasm) (GLYBt3pp)
   Glycine betaine [cytosol] + H+ [periplasm] -> Glycine betaine [periplasm] + H+ [cytosol]

178. Glutathione export via ABC system (cytoplasm to periplasm) (GTHRDabc2pp)
   ATP [cytosol] + Reduced glutathione [cytosol] + H2O [cytosol] -> ADP [cytosol] + Reduced glutathione [periplasm] + H+ [cytosol] + Phosphate [cytosol]
   Genes: k141_18_217 or k141_44_65 or (k141_18_217 and k141_41_694) or (k141_41_413 and k141_41_694)

179. Reduced glutathione via ABC system (periplasm) (GTHRDabcpp)
   ATP [cytosol] + Reduced glutathione [periplasm] + H2O [cytosol] -> ADP [cytosol] + Reduced glutathione [cytosol] + H+ [cytosol] + Phosphate [cytosol]
   Genes: k141_18_331

180. L-lysine transport via ABC system (periplasm) (LYSabcpp), EC 3.6.3.21
   ATP [cytosol] + H2O [cytosol] + L-Lysine [periplasm] -> ADP [cytosol] + H+ [cytosol] + L-Lysine [cytosol] + Phosphate [cytosol]
   Genes: k141_44_101 or k141_44_355 or k141_48_49

181. L-lysine transport out via proton antiport (cytoplasm to periplasm) (LYSt3pp)
   H+ [periplasm] + L-Lysine [cytosol] -> H+ [cytosol] + L-Lysine [periplasm]
   Genes: k141_60_386

182. Manganese transport in via permease (no H+) (MN2tipp)
   Manganese [cytosol] -> Manganese [periplasm]
   Genes: k141_22_14

183. Manganese (Mn+2) transport in via proton symport (periplasm) (MNt2pp)
   H+ [periplasm] + Manganese [periplasm] -> H+ [cytosol] + Manganese [cytosol]
   Genes: k141_44_508 or k141_8_170

184. Protoheme transport via ABC system  periplasm to cytosol (PHEME2abcpp)
   ATP [cytosol] + H2O [cytosol] + Protoheme [periplasm] -> ADP [cytosol] + H+ [cytosol] + Protoheme [cytosol] + Phosphate [cytosol]
   Genes: k141_41_254 and k141_9_225

185. Protoheme transport via ABC system (periplasm) (PHEMEabcpp), EC 3.6.3.41
   ATP [cytosol] + H2O [cytosol] + Protoheme [cytosol] -> ADP [cytosol] + H+ [cytosol] + Protoheme [periplasm] + Phosphate [cytosol]
   Genes: k141_9_22

186. Spermidine transport via ABC system (periplasm) (SPMDabcpp), EC 3.6.3.31
   ATP [cytosol] + H2O [cytosol] + Spermidine [periplasm] -> ADP [cytosol] + H+ [cytosol] + Phosphate [cytosol] + Spermidine [cytosol]
   Genes: k141_8_12 or (k141_8_12 and k141_8_13) or (k141_8_12 and k141_8_14) or (k141_8_12 and k141_8_13 and k141_8_14)

187. Spermidine transport out via proton antiport (periplasm) (SPMDt3pp)
   H+ [periplasm] + Spermidine [cytosol] -> H+ [cytosol] + Spermidine [periplasm]

188. Uracil transport in via proton symport (periplasm) (URAt2pp)
   H+ [periplasm] + Uracil [periplasm] -> H+ [cytosol] + Uracil [cytosol]
   Genes: k141_41_445 or k141_60_130

189. Uracil export via facillitated diffusion (periplasm) (URAtpp)
   Uracil [cytosol] -> Uracil [periplasm]